2016_01_18_meoh_models (marichards/methanococcus): Archaeal Lipids
Organism: an organism or community that the file does not name
6 reactions and 4 genes.

1. Dimethylallyl-diphosphate:isopentenyl-diphosphate (rxn01213[c0]), EC 2.5.1.1, 2.5.1.10, 2.5.1.29
   Isopentenyldiphosphate + DMAPP <-> PPi + Geranyldiphosphate  (cytosol)
   Genes: mmp0045

2. Geranyl-diphosphate:isopentenyl-diphosphate geranyltrans-transferase (rxn01466[c0]), EC 2.5.1.1, 2.5.1.10, 2.5.1.29
   Isopentenyldiphosphate + Geranyldiphosphate <-> PPi + Farnesyldiphosphate  (cytosol)
   Genes: mmp0045

3. trans,trans-Farnesyl-diphosphate:isopentenyl-diphosphate (rxn01486[c0]), EC 2.5.1.29
   Isopentenyldiphosphate + Farnesyldiphosphate -> PPi + Geranylgeranyl diphosphate  (cytosol)
   Genes: mmp0045

4. Geranylgeranylglyceryl phosphate synthase (rxn11998[c0]), EC 2.5.1.41
   Geranylgeranyl diphosphate + Glycerol-3-phosphate <-> PPi + sn-3-O-(Geranylgeranyl)glycerol 1-phosphate  (cytosol)
   Genes: mmp0007

5. Geranylgeranyl diphosphate:sn-3-O-(geranylgeranyl)glycerol (rxn03114[c0]), EC 2.5.1.42
   Geranylgeranyl diphosphate + sn-3-O-(Geranylgeranyl)glycerol 1-phosphate <-> PPi + 2,3-Bis-O-(geranylgeranyl)glycerol 1-phosphate  (cytosol)
   Genes: mmp1677

6. CTP:2,3-bis-O-(geranylgeranyl)-sn-glycerol-1-phosphatecytidylyltransferase (rxn14345[c0]), EC 2.7.7.67
   CTP + 2,3-Bis-O-(geranylgeranyl)glycerol 1-phosphate <-> PPi + CDP-2,3-bis-O-(geranylgeranyl)-sn-glycerol  (cytosol)
   Genes: mmp1698

Genes: mmp0045, mmp0007, mmp1677, mmp1698